pentose phosphate pathway (partial) in Roseburia intestinalis
Subsystem of Generated by homology with MetaCyc database (JunGeng/Microbiota-D3), a genome-scale metabolic model of Roseburia intestinalis. It holds 3 reactions and 3 genes.

1. ribulose-phosphate 3-epimerase;ribulose phosphate 3-epimerase;pentose-5-phosphate 3-epimerase, EC 5.1.3.1
   D-ribulose 5-phosphate <=> D-xylulose 5-phosphate  (system)
   Genes: WP_006859276.1

2. transketolase;D-fructose 6-phosphate:D-glyceraldehyde-3-phosphate glycolaldehydetransferase, EC 2.2.1.1
   D-erythrose 4-phosphate + D-xylulose 5-phosphate <=> beta-D-fructofuranose 6-phosphate + D-glyceraldehyde 3-phosphate  (system)
   Genes: WP_006858098.1 or WP_006858688.1

3. transketolase;sedoheptulose-7-phosphate:D-glyceraldehyde-3-phosphate glycoaldehyde transferase, EC 2.2.1.1
   Sedoheptulose7-phosphate + D-glyceraldehyde 3-phosphate <=> ribose-5-phosphate + D-xylulose 5-phosphate  (system)
   Genes: WP_006858098.1 or WP_006858688.1

Genes: WP_006858098.1, WP_006858688.1, WP_006859276.1